# Mycolic acid biosynthesis - Rhizobium sp. 11515TR
KEGG pathway rhr00074
Organism: Rhizobium sp. 11515TR (Prokaryotes > Bacteria > Alphaproteobacteria > Rhizobium)
Genes are placed on KEGG's reference pathway by orthology. The organism may not use every step.
Class: Metabolism > Lipid metabolism

[Reactions]
Malonyl-CoA + Acyl-carrier protein => Malonyl-[acyl-carrier protein]. Malonyl-CoA + Acyl-carrier protein <=> CoA + Malonyl-[acyl-carrier protein] (R01626, EC 2.3.1.39). Catalysed by [acyl-carrier-protein] S-malonyltransferase: fabD (CKA34_09235).
Apo-[acyl-carrier protein] => Acyl-carrier protein. CoA + Apo-[acyl-carrier protein] <=> Adenosine 3',5'-bisphosphate + Acyl-carrier protein (R01625, EC 2.7.8.7). Catalysed by holo-[acyl-carrier protein] synthase: CKA34_08950.

[Other genes on the map]
CKA34_09245: acyl carrier protein [K02078]
